One subsystem of iECs_1301 (pascalaldo/bigg_models_data), a genome-scale metabolic model of an organism or community that the file does not name: 23 reactions and 21 genes.
The model file names no subsystems; reactions are grouped by the subsystem or pathway that their identifiers have in BiGG, VMH, KEGG or MetaCyc, so a group may be only a fragment of its pathway.

1. D-lactate transport via diffusion (extracellular to periplasm)
   D-Lactate [extracellular space] <-> D-Lactate [periplasm]
   Genes: ECs0268 or ECs1012 or ompN or ECs3104

2. D-lactate transport via proton symport (periplasm)
   H+ [periplasm] + D-Lactate [periplasm] <-> H+ [cytosol] + D-Lactate [cytosol]
   Genes: ECs4481

3. DsbA protein reoxidation reaction (aerobic)
   periplasmic protein disulfide isomerase I (reduced) [periplasm] + Ubiquinone-8 [cytosol] -> periplasmic protein disulfide isomerase I (oxidized) [periplasm] + Ubiquinol-8 [cytosol]
   Genes: ECs4783 and ECs1680

4. DsbA protein reoxidation reaction (anaerobic)
   periplasmic protein disulfide isomerase I (reduced) [periplasm] + Menaquinone 8 [cytosol] -> periplasmic protein disulfide isomerase I (oxidized) [periplasm] + Menaquinol 8 [cytosol]
   Genes: ECs4783 and ECs1680

5. D-glucose transport via diffusion (extracellular to periplasm) irreversible
   D-Glucose [extracellular space] -> D-Glucose [periplasm]
   Genes: ECs5019

6. L-lactate transport via diffusion (extracellular to periplasm)
   L-Lactate [extracellular space] <-> L-Lactate [periplasm]
   Genes: ECs1012 or ompN or ECs3104 or ECs0268

7. L-lactate reversible transport via proton symport (periplasm)
   H+ [periplasm] + L-Lactate [periplasm] <-> H+ [cytosol] + L-Lactate [cytosol]
   Genes: ECs4481

8. Enterobactin secretion
   Enterochelin [periplasm] + H+ [periplasm] -> Enterochelin [extracellular space] + H+ [cytosol]
   Genes: ECs3923

9. Octadecenoate transport via proton symport
   H+ [periplasm] + octadecenoate (n-C18:1) [periplasm] -> H+ [cytosol] + octadecenoate (n-C18:1) [cytosol]
   Genes: ECs3229

10. betaine (glycine betaine) transport in/out via proton symport
   Glycine betaine [periplasm] + H+ [periplasm] <-> Glycine betaine [cytosol] + H+ [cytosol]
   Genes: ECs5093

11. Hexadecanoate transport via proton symport
   H+ [periplasm] + Hexadecanoate (n-C16:0) [periplasm] -> H+ [cytosol] + Hexadecanoate (n-C16:0) [cytosol]
   Genes: ECs3227

12. 1-deoxy-d-xyluose transport
   1-deoxy-D-xylulose [extracellular space] <-> 1-deoxy-D-xylulose [periplasm]
   Genes: ECs0268 or ompN or ECs3104

13. Chitobiose transport via PTS
   Chitobiose [periplasm] + Phosphoenolpyruvate [cytosol] -> chitobiose-6-phosphate [cytosol] + Pyruvate [cytosol]
   Genes: ECs2442 and ECs2444 and ECs2443 and ECs3287 and ECs3288 Closed in the default model.

14. Nicotinamide riboside transport
   N-Ribosylnicotinamide [periplasm] -> N-Ribosylnicotinamide [cytosol]
   Genes: ECs0779

15. Octadecanoate transport via proton symport
   H+ [periplasm] + octadecanoate (n-C18:0) [periplasm] -> H+ [cytosol] + octadecanoate (n-C18:0) [cytosol]
   Genes: ECs3229

16. L-gulonate transport
   L-gulonate [extracellular space] <-> L-gulonate [periplasm]
   Genes: ECs0268 or ompN or ECs3104

17. Tetradecanoate transport via proton symport
   H+ [periplasm] + tetradecanoate (n-C14:0) [periplasm] -> H+ [cytosol] + tetradecanoate (n-C14:0) [cytosol]
   Genes: ECs3230

18. Dodecanoate transport via proton symport
   Dodecanoate (n-C12:0) [periplasm] + H+ [periplasm] -> Dodecanoate (n-C12:0) [cytosol] + H+ [cytosol]
   Genes: ECs3230

19. myo-inositol transport
   H+ [periplasm] + myo-Inositol [periplasm] -> H+ [cytosol] + myo-Inositol [cytosol]

20. tricarballylate transport into periplasm
   tricarballylate [extracellular space] -> tricarballylate [periplasm]

21. L-leucine transport in via sodium symport
   L-Leucine [periplasm] + Sodium [periplasm] <-> L-Leucine [cytosol] + Sodium [cytosol]
   Genes: ECs0451

22. 4-hydroxy-L-threonine transport
   4-Hydroxy-L-threonine [extracellular space] <-> 4-Hydroxy-L-threonine [periplasm]
   Genes: ECs0268 or ompN or ECs3104

23. agmatine/putrescine antiporter (periplasm)
   Agmatine [periplasm] + Putrescine [cytosol] <-> Agmatine [cytosol] + Putrescine [periplasm]
   Genes: ECs0614

Subsystem: Transport